Burkholderia pseudomallei K96243 SEED model (ModelSEED/ProjectNotebooks): Coenzyme B12 biosynthesis
Organism: Burkholderia pseudomallei K96243
26 reactions and 19 genes.

1. precorrin-6Y:NADP+ oxidoreductase, EC 1.3.1.54
   NADP + Precorrin 6B ⇌ NADPH + H+ + Precorrin 6A  (cytosol)
   Genes: peg.4788

2. adenosylcobyric acid:(R)-1-aminopropan-2-ol ligase (ADP-forming), EC 6.3.1.10
   ATP + 1-Aminopropan-2-ol + Adenosylcobyric acid ⇌ ADP + Phosphate + H+ + Adenosyl cobinamide  (cytosol)
   Genes: peg.3396

3. Adenosyl cobinamide kinase, EC 2.7.1.156
   ATP + Adenosyl cobinamide ⇌ ADP + H+ + Adenosyl cobinamide phosphate  (cytosol)
   Genes: peg.3397

4. adenosylcobyric acid:(R)-1-aminopropan-2-yl phosphate ligase, EC 6.3.1.10
   ATP + (R)-1-Aminopropan-2-yl phosphate + Adenosylcobyric acid ⇌ ADP + Phosphate + 2 H+ + Adenosyl cobinamide phosphate  (cytosol)
   Genes: peg.3396

5. rxn04413, EC 2.7.1.156
   GTP + Adenosyl cobinamide ⇌ GDP + H+ + Adenosyl cobinamide phosphate  (cytosol)
   Genes: peg.3397

6. ATP:cobinamide Cobeta-adenosyltransferase, EC 2.5.1.17
   ATP + Cobinamide ⇌ Triphosphate + Adenosyl cobinamide  (cytosol)
   Genes: (peg.4804) or (peg.5640)

7. cob(I)alamin adenosyltransferase, EC 2.5.1.17
   ATP + Cbl ⇌ Calomide + Triphosphate  (cytosol)
   Genes: (peg.4804) or (peg.5640)

8. S-Adenosyl-L-methionine:precorrin-4 C20-methyltransferase, EC 2.1.1.130
   S-Adenosyl-L-methionine + H+ + Precorrin 2 ⇌ S-Adenosyl-homocysteine + Precorrin 3A  (cytosol)
   Genes: peg.4793

9. rxn07588, EC 2.1.1.-, 2.1.1.132
   S-Adenosyl-L-methionine + Cobalt-precorrin 6B ⇌ S-Adenosyl-homocysteine + H+ + Cobalt-precorrin 7  (cytosol)
   Genes: peg.4790

10. cobalt-precorrin-4 methyltransferase, EC 2.1.1.133
   S-Adenosyl-L-methionine + Cobalt-precorrin 4 ⇌ S-Adenosyl-homocysteine + Cobalt-precorrin 5  (cytosol)
   Genes: peg.4787

11. rxn07589, EC 2.1.1.196
   S-Adenosyl-L-methionine + Cobalt-precorrin 7 ⇌ CO2 + S-Adenosyl-homocysteine + Cobalt-precorrin 8  (cytosol)
   Genes: peg.4790

12. S-adenosyl-L-methionine:cobalt-factor-II C20-methyltransferase, EC 2.1.1.151
   S-Adenosyl-L-methionine + Cobalt-precorrin 2 ⇌ S-Adenosyl-homocysteine + H+ + Cobalt-precorrin 3  (cytosol)
   Genes: peg.4793

13. S-Adenosyl-L-methionine:precorrin-3B C17-methyltransferase, EC 2.1.1.131
   S-Adenosyl-L-methionine + Precorrin 3B ⇌ S-Adenosyl-homocysteine + 2 H+ + Precorrin 4  (cytosol)
   Genes: peg.4794

14. rxn07587, EC 2.1.1.195
   S-Adenosyl-L-methionine + Cobalt-precorrin 5B ⇌ S-Adenosyl-homocysteine + H+ + Cobalt-precorrin 6  (cytosol)
   Genes: peg.4789

15. S-Adenosyl-L-methionine:1-precorrin-6Y C5,15-methyltransferase, EC 2.1.1.132
   2 S-Adenosyl-L-methionine + Precorrin 6B ⇌ CO2 + 2 S-Adenosyl-homocysteine + 2 H+ + Precorrin 8  (cytosol)
   Genes: peg.4790

16. S-adenosyl-L-methionine:precorrin-4 C11 methyltransferase, EC 2.1.1.133
   S-Adenosyl-L-methionine + Precorrin 4 ⇌ S-Adenosyl-homocysteine + H+ + Precorrin 5  (cytosol)
   Genes: peg.4787

17. precorrin-3B C17-methyltransferase, EC 2.1.1.131
   S-Adenosyl-L-methionine + Cobalt-precorrin 3 ⇌ S-Adenosyl-homocysteine + H+ + Cobalt-precorrin 4  (cytosol)
   Genes: peg.4794

18. Precorrin 8X 11,12-methylmutase, EC 5.4.1.2
   H+ + Precorrin 8 ⇌ Hydrogenobyrinate  (cytosol)
   Genes: peg.4792

19. precorrin-6A reductase, EC 1.3.1.54
   NADPH + H+ + Cobalt-precorrin 6 ⇌ NADP + Cobalt-precorrin 6B  (cytosol)
   Genes: peg.4788

20. precorrin-8X methylmutase, EC 5.4.1.2
   Cobalt-precorrin 8 ⇌ Cobyrinate  (cytosol)
   Genes: peg.4792

21. rxn07586, EC 3.7.1.12
   H2O + Cobalt-precorrin 5 ⇌ H+ + Acetaldehyde + Cobalt-precorrin 5B  (cytosol)
   Genes: (peg.4794) or (peg.4803)

22. Precorrin 3A + Oxygen <=> Precorrin 3B
   0.5 O2 + Precorrin 3A ⇌ Precorrin 3B  (cytosol)
   Genes: peg.4791

23. cob(II)yrinic acid-a,c-diamide:FMN oxidoreductase, EC 1.16.8.1
   flavin_mononucleotide reduced_C17H22N4O9P + 2 Cob(II)yrinate diamide ⇌ FMN + 2 H+ + 2 Cob(I)yrinate diamide  (cytosol)
   Genes: peg.4823

24. rxn04386, EC 2.7.1.-, 2.7.1.177
   L-Threonine → L-Threonine phosphate  (cytosol)
   Genes: (peg.4453) or (peg.4735)

25. S-Adenosyl-L-methionine:uroporphyrin-III C-methyltransferase, EC 1.3.1.76
   NAD + Precorrin 2 ⇌ NADH + H+ + Sirohydrochlorin  (cytosol)
   Genes: (peg.1228) or (peg.3358)

26. sirohydrochlorin cobalt-lyase, EC 4.99.1.3
   2 H+ + Co2+ + Sirohydrochlorin ⇌ Cobalt-precorrin 2  (cytosol)
   Genes: peg.3359

Genes: peg.4788, peg.3397, peg.4794, peg.4803, peg.3396, peg.4791, peg.4790, peg.4787, peg.4793, peg.4792, peg.3359, peg.4804, peg.5640, peg.4789, peg.4823, peg.4453, peg.4735, peg.1228, peg.3358